Caprolactam degradation in Lactobacillus salivarius (strain CECT 5713)
Subsystem of Path2Models BMID000000142395, a genome-scale metabolic model of Lactobacillus salivarius (strain CECT 5713). It holds 2 reactions and 2 genes.
The model assigns no subsystems; reactions are grouped by the KEGG pathway of their KEGG reaction, so a group may be only a fragment of its pathway. Arrows are two-way because the pipeline did not curate directions.

1. (S)-3-hydroxyacyl-CoA:NAD+ oxidoreductase, EC 1.1.1.157, 1.1.1.35
   H(+) + NADH(2-) + 3-oxoadipyl-CoA(5-) <=> 3-hydroxyadipyl-CoA + NAD(+)  (intracellular)
   Genes: HN6_00116

2. cyclohexanol:NAD+ oxidoreductase, EC 1.1.1.1, 1.1.1.163, 1.1.1.243, 1.1.1.245, 1.1.1.90
   H(+) + NADH(2-) + cyclohexanone <=> cyclohexanol + NAD(+)  (intracellular)
   Genes: HN6_01525

Genes: HN6_00116, HN6_01525